A KEGG organism pathway
Organism: Algoriphagus sanaruensis (Prokaryotes > Bacteria > Bacteroidota > Algoriphagus) (part 1 of 7)
Derived from the reference map by orthology, which does not show that the pathway is active here.

[Reaction sequence 1]
Step 1: Acetyl-[acyl-carrier protein] + Malonyl-[acyl-carrier protein] <=> Acetoacetyl-[acp]. Acetyl-[acyl-carrier protein] + Malonyl-[acyl-carrier protein] <=> Acetoacetyl-[acp] + CO2 + Acyl-carrier protein (R04355, EC 2.3.1.179). Catalysed by 3-oxoacyl-[acyl-carrier-protein] synthase II: AO498_13205.
Step 2: Acetoacetyl-[acp] <=> (3R)-3-Hydroxybutanoyl-[acyl-carrier protein]. (3R)-3-Hydroxybutanoyl-[acyl-carrier protein] + NADP+ <=> Acetoacetyl-[acp] + NADPH + H+ (R04533, EC 1.1.1.100). Catalysed by 3-oxoacyl-[acyl-carrier protein] reductase: AO498_02705, AO498_16415.
Step 3: (3R)-3-Hydroxybutanoyl-[acyl-carrier protein] <=> But-2-enoyl-[acyl-carrier protein]. (3R)-3-Hydroxybutanoyl-[acyl-carrier protein] <=> But-2-enoyl-[acyl-carrier protein] + H2O (R04428, EC 4.2.1.59). Catalysed by UDP-3-O-[3-hydroxymyristoyl] N-acetylglucosamine deacetylase / 3-hydroxyacyl-[acyl-carrier-protein] dehydratase: AO498_08125.
Step 4: But-2-enoyl-[acyl-carrier protein] <=> Butyryl-[acp]. Butyryl-[acp] + NAD+ <=> But-2-enoyl-[acyl-carrier protein] + NADH + H+ (R04429, EC 1.3.1.9). Catalysed by enoyl-[acyl-carrier protein] reductase I: AO498_05780. Alternatively: Butyryl-[acp] + NADP+ <=> But-2-enoyl-[acyl-carrier protein] + NADPH + H+ (R04430, EC 1.3.1.10). Catalysed by enoyl-[acyl-carrier protein] reductase I: AO498_05780.
Step 5: Butyryl-[acp] + Malonyl-[acyl-carrier protein] <=> 3-Oxohexanoyl-[acp]. Butyryl-[acp] + Malonyl-[acyl-carrier protein] <=> 3-Oxohexanoyl-[acp] + CO2 + Acyl-carrier protein (R04952, EC 2.3.1.179). Catalysed by 3-oxoacyl-[acyl-carrier-protein] synthase II: AO498_13205.
Step 6: 3-Oxohexanoyl-[acp] <=> (3R)-3-Hydroxyhexanoyl-[acyl-carrier protein]. (3R)-3-Hydroxyhexanoyl-[acyl-carrier protein] + NADP+ <=> 3-Oxohexanoyl-[acp] + NADPH + H+ (R04953, EC 1.1.1.100). Catalysed by 3-oxoacyl-[acyl-carrier protein] reductase: AO498_02705, AO498_16415.
Step 7: (3R)-3-Hydroxyhexanoyl-[acyl-carrier protein] <=> trans-Hex-2-enoyl-[acp]. (3R)-3-Hydroxyhexanoyl-[acyl-carrier protein] <=> trans-Hex-2-enoyl-[acp] + H2O (R04954, EC 4.2.1.59). Catalysed by UDP-3-O-[3-hydroxymyristoyl] N-acetylglucosamine deacetylase / 3-hydroxyacyl-[acyl-carrier-protein] dehydratase: AO498_08125.
Step 8: trans-Hex-2-enoyl-[acp] <=> Hexanoyl-[acp]. Hexanoyl-[acp] + NAD+ <=> trans-Hex-2-enoyl-[acp] + NADH + H+ (R04955, EC 1.3.1.9). Catalysed by enoyl-[acyl-carrier protein] reductase I: AO498_05780. Alternatively: Hexanoyl-[acp] + NADP+ <=> trans-Hex-2-enoyl-[acp] + NADPH + H+ (R04956, EC 1.3.1.10). Catalysed by enoyl-[acyl-carrier protein] reductase I: AO498_05780.
Step 9: Hexanoyl-[acp] + Malonyl-[acyl-carrier protein] <=> 3-Oxooctanoyl-[acp]. Hexanoyl-[acp] + Malonyl-[acyl-carrier protein] <=> 3-Oxooctanoyl-[acp] + CO2 + Acyl-carrier protein (R04957, EC 2.3.1.179). Catalysed by 3-oxoacyl-[acyl-carrier-protein] synthase II: AO498_13205.
Step 10: 3-Oxooctanoyl-[acp] <=> (3R)-3-Hydroxyoctanoyl-[acyl-carrier protein]. (3R)-3-Hydroxyoctanoyl-[acyl-carrier protein] + NADP+ <=> 3-Oxooctanoyl-[acp] + NADPH + H+ (R04536, EC 1.1.1.100). Catalysed by 3-oxoacyl-[acyl-carrier protein] reductase: AO498_02705, AO498_16415.
Step 11: (3R)-3-Hydroxyoctanoyl-[acyl-carrier protein] <=> trans-Oct-2-enoyl-[acp]. (3R)-3-Hydroxyoctanoyl-[acyl-carrier protein] <=> trans-Oct-2-enoyl-[acp] + H2O (R04537, EC 4.2.1.59). Catalysed by UDP-3-O-[3-hydroxymyristoyl] N-acetylglucosamine deacetylase / 3-hydroxyacyl-[acyl-carrier-protein] dehydratase: AO498_08125.
Step 12: trans-Oct-2-enoyl-[acp] <=> Octanoyl-[acp]. Octanoyl-[acp] + NAD+ <=> trans-Oct-2-enoyl-[acp] + NADH + H+ (R04958, EC 1.3.1.9). Catalysed by enoyl-[acyl-carrier protein] reductase I: AO498_05780. Alternatively: Octanoyl-[acp] + NADP+ <=> trans-Oct-2-enoyl-[acp] + NADPH + H+ (R04959, EC 1.3.1.10). Catalysed by enoyl-[acyl-carrier protein] reductase I: AO498_05780.
Step 13: Octanoyl-[acp] + Malonyl-[acyl-carrier protein] <=> 3-Oxodecanoyl-[acp]. Octanoyl-[acp] + Malonyl-[acyl-carrier protein] <=> 3-Oxodecanoyl-[acp] + CO2 + Acyl-carrier protein (R04960, EC 2.3.1.179). Catalysed by 3-oxoacyl-[acyl-carrier-protein] synthase II: AO498_13205.
Step 14: 3-Oxodecanoyl-[acp] <=> (3R)-3-Hydroxydecanoyl-[acyl-carrier protein]. (3R)-3-Hydroxydecanoyl-[acyl-carrier protein] + NADP+ <=> 3-Oxodecanoyl-[acp] + NADPH (R04534, EC 1.1.1.100). Catalysed by 3-oxoacyl-[acyl-carrier protein] reductase: AO498_02705, AO498_16415.
Step 15: (3R)-3-Hydroxydecanoyl-[acyl-carrier protein] <=> trans-Dec-2-enoyl-[acp]. (3R)-3-Hydroxydecanoyl-[acyl-carrier protein] <=> trans-Dec-2-enoyl-[acp] + H2O (R04535, EC 4.2.1.59). Catalysed by UDP-3-O-[3-hydroxymyristoyl] N-acetylglucosamine deacetylase / 3-hydroxyacyl-[acyl-carrier-protein] dehydratase: AO498_08125.
Step 16: trans-Dec-2-enoyl-[acp] <=> Decanoyl-[acp]. Decanoyl-[acp] + NAD+ <=> trans-Dec-2-enoyl-[acp] + NADH + H+ (R04961, EC 1.3.1.9). Catalysed by enoyl-[acyl-carrier protein] reductase I: AO498_05780. Alternatively: Decanoyl-[acp] + NADP+ <=> trans-Dec-2-enoyl-[acp] + NADPH + H+ (R04962, EC 1.3.1.10). Catalysed by enoyl-[acyl-carrier protein] reductase I: AO498_05780.
Step 17: Decanoyl-[acp] + Malonyl-[acyl-carrier protein] <=> 3-Oxododecanoyl-[acp]. Decanoyl-[acp] + Malonyl-[acyl-carrier protein] <=> 3-Oxododecanoyl-[acp] + CO2 + Acyl-carrier protein (R04963, EC 2.3.1.179). Catalysed by 3-oxoacyl-[acyl-carrier-protein] synthase II: AO498_13205.
Step 18: 3-Oxododecanoyl-[acp] <=> (3R)-3-Hydroxydodecanoyl-[acyl-carrier protein]. (3R)-3-Hydroxydodecanoyl-[acyl-carrier protein] + NADP+ <=> 3-Oxododecanoyl-[acp] + NADPH + H+ (R04964, EC 1.1.1.100). Catalysed by 3-oxoacyl-[acyl-carrier protein] reductase: AO498_02705, AO498_16415.
Step 19: (3R)-3-Hydroxydodecanoyl-[acyl-carrier protein] <=> trans-Dodec-2-enoyl-[acp]. (3R)-3-Hydroxydodecanoyl-[acyl-carrier protein] <=> trans-Dodec-2-enoyl-[acp] + H2O (R04965, EC 4.2.1.59). Catalysed by UDP-3-O-[3-hydroxymyristoyl] N-acetylglucosamine deacetylase / 3-hydroxyacyl-[acyl-carrier-protein] dehydratase: AO498_08125.
Step 20: trans-Dodec-2-enoyl-[acp] <=> Dodecanoyl-[acyl-carrier protein]. Dodecanoyl-[acyl-carrier protein] + NAD+ <=> trans-Dodec-2-enoyl-[acp] + NADH + H+ (R04724, EC 1.3.1.9). Catalysed by enoyl-[acyl-carrier protein] reductase I: AO498_05780. Alternatively: Dodecanoyl-[acyl-carrier protein] + NADP+ <=> trans-Dodec-2-enoyl-[acp] + NADPH + H+ (R04725, EC 1.3.1.10). Catalysed by enoyl-[acyl-carrier protein] reductase I: AO498_05780.
Step 21: Dodecanoyl-[acyl-carrier protein] + Malonyl-[acyl-carrier protein] <=> 3-Oxotetradecanoyl-[acp]. Dodecanoyl-[acyl-carrier protein] + Malonyl-[acyl-carrier protein] <=> 3-Oxotetradecanoyl-[acp] + CO2 + Acyl-carrier protein (R04726, EC 2.3.1.179). Catalysed by 3-oxoacyl-[acyl-carrier-protein] synthase II: AO498_13205.
Step 22: 3-Oxotetradecanoyl-[acp] <=> (3R)-3-Hydroxytetradecanoyl-[acyl-carrier protein]. (3R)-3-Hydroxytetradecanoyl-[acyl-carrier protein] + NADP+ <=> 3-Oxotetradecanoyl-[acp] + NADPH + H+ (R04566, EC 1.1.1.100). Catalysed by 3-oxoacyl-[acyl-carrier protein] reductase: AO498_02705, AO498_16415.
Step 23: (3R)-3-Hydroxytetradecanoyl-[acyl-carrier protein] <=> trans-Tetradec-2-enoyl-[acp]. (3R)-3-Hydroxytetradecanoyl-[acyl-carrier protein] <=> trans-Tetradec-2-enoyl-[acp] + H2O (R04568, EC 4.2.1.59). Catalysed by UDP-3-O-[3-hydroxymyristoyl] N-acetylglucosamine deacetylase / 3-hydroxyacyl-[acyl-carrier-protein] dehydratase: AO498_08125.
Step 24: trans-Tetradec-2-enoyl-[acp] <=> Tetradecanoyl-[acp]. Tetradecanoyl-[acp] + NAD+ <=> trans-Tetradec-2-enoyl-[acp] + NADH + H+ (R04966, EC 1.3.1.9). Catalysed by enoyl-[acyl-carrier protein] reductase I: AO498_05780. Alternatively: Tetradecanoyl-[acp] + NADP+ <=> trans-Tetradec-2-enoyl-[acp] + NADPH + H+ (R04967, EC 1.3.1.10). Catalysed by enoyl-[acyl-carrier protein] reductase I: AO498_05780.
Step 25: Tetradecanoyl-[acp] + Malonyl-[acyl-carrier protein] <=> 3-Oxohexadecanoyl-[acp]. Tetradecanoyl-[acp] + Malonyl-[acyl-carrier protein] <=> 3-Oxohexadecanoyl-[acp] + CO2 + Acyl-carrier protein (R04968, EC 2.3.1.179). Catalysed by 3-oxoacyl-[acyl-carrier-protein] synthase II: AO498_13205.
Step 26: 3-Oxohexadecanoyl-[acp] <=> (3R)-3-Hydroxypalmitoyl-[acyl-carrier protein]. (3R)-3-Hydroxypalmitoyl-[acyl-carrier protein] + NADP+ <=> 3-Oxohexadecanoyl-[acp] + NADPH + H+ (R04543, EC 1.1.1.100). Catalysed by 3-oxoacyl-[acyl-carrier protein] reductase: AO498_02705, AO498_16415.
Step 27: (3R)-3-Hydroxypalmitoyl-[acyl-carrier protein] <=> trans-Hexadec-2-enoyl-[acp]. (3R)-3-Hydroxypalmitoyl-[acyl-carrier protein] <=> trans-Hexadec-2-enoyl-[acp] + H2O (R04544, EC 4.2.1.59). Catalysed by UDP-3-O-[3-hydroxymyristoyl] N-acetylglucosamine deacetylase / 3-hydroxyacyl-[acyl-carrier-protein] dehydratase: AO498_08125.
Step 28: trans-Hexadec-2-enoyl-[acp] <=> Hexadecanoyl-[acp]. Hexadecanoyl-[acp] + NAD+ <=> trans-Hexadec-2-enoyl-[acp] + NADH + H+ (R04969, EC 1.3.1.9). Catalysed by enoyl-[acyl-carrier protein] reductase I: AO498_05780. Alternatively: Hexadecanoyl-[acp] + NADP+ <=> trans-Hexadec-2-enoyl-[acp] + NADPH + H+ (R04970, EC 1.3.1.10). Catalysed by enoyl-[acyl-carrier protein] reductase I: AO498_05780.

[Reaction sequence 2]
Step 1: beta-D-Glucose 6-phosphate <=> D-Glucono-1,5-lactone 6-phosphate. beta-D-Glucose 6-phosphate + NADP+ <=> D-Glucono-1,5-lactone 6-phosphate + NADPH + H+ (R02736, EC 1.1.1.363, 1.1.1.49). Catalysed by glucose-6-phosphate 1-dehydrogenase: AO498_11545. Alternatively: beta-D-Glucose 6-phosphate + NAD+ <=> D-Glucono-1,5-lactone 6-phosphate + NADH + H+ (R10907, EC 1.1.1.363). Catalysed by glucose-6-phosphate 1-dehydrogenase: AO498_11545.
Step 2: D-Glucono-1,5-lactone 6-phosphate <=> 6-Phospho-D-gluconate. D-Glucono-1,5-lactone 6-phosphate + H2O <=> 6-Phospho-D-gluconate (R02035, EC 3.1.1.31). Catalysed by 6-phosphogluconolactonase: AO498_11540; 6-phosphogluconolactonase: AO498_14320.
Step 3: 6-Phospho-D-gluconate <=> D-Ribulose 5-phosphate. 6-Phospho-D-gluconate + NADP+ <=> D-Ribulose 5-phosphate + CO2 + NADPH + H+ (R01528, EC 1.1.1.44). Catalysed by 6-phosphogluconate dehydrogenase: AO498_00100. Alternatively: 6-Phospho-D-gluconate + NAD+ <=> D-Ribulose 5-phosphate + CO2 + NADH + H+ (R10221, EC 1.1.1.343). Catalysed by 6-phosphogluconate dehydrogenase: AO498_00100.
Step 4: D-Ribulose 5-phosphate <=> D-Xylulose 5-phosphate (R01529, EC 5.1.3.1). Catalysed by ribulose-phosphate 3-epimerase: AO498_10480.
Step 5: From the product of step 3: D-Ribulose 5-phosphate <=> D-Ribose 5-phosphate. D-Ribose 5-phosphate <=> D-Ribulose 5-phosphate (R01056, EC 5.3.1.6). Catalysed by ribose 5-phosphate isomerase B: AO498_02175.
Step 6: D-Ribose 5-phosphate + D-Xylulose 5-phosphate <=> Sedoheptulose 7-phosphate + D-Glyceraldehyde 3-phosphate. Sedoheptulose 7-phosphate + D-Glyceraldehyde 3-phosphate <=> D-Ribose 5-phosphate + D-Xylulose 5-phosphate (R01641, EC 2.2.1.1). Catalysed by transketolase: AO498_09790, AO498_09795.
Step 7: Sedoheptulose 7-phosphate + D-Glyceraldehyde 3-phosphate <=> D-Erythrose 4-phosphate + D-Fructose 6-phosphate (R08575, EC 2.2.1.2). Catalysed by transaldolase: AO498_06705.
Step 8: D-Erythrose 4-phosphate + D-Xylulose 5-phosphate <=> D-Fructose 6-phosphate + D-Glyceraldehyde 3-phosphate. D-Fructose 6-phosphate + D-Glyceraldehyde 3-phosphate <=> D-Erythrose 4-phosphate + D-Xylulose 5-phosphate (R01067, EC 2.2.1.1). Catalysed by transketolase: AO498_09790, AO498_09795.
Step 9: D-Fructose 6-phosphate <=> alpha-D-Glucose 6-phosphate. alpha-D-Glucose 6-phosphate <=> D-Fructose 6-phosphate (R13199, EC 5.3.1.9). Catalysed by glucose-6-phosphate isomerase: pgi (AO498_14345).
Step 10: alpha-D-Glucose 6-phosphate <=> beta-D-Glucose 6-phosphate (R02739, EC 5.3.1.9). Catalysed by glucose-6-phosphate isomerase: pgi.

[Reaction sequence 3]
Step 1: Acetyl-CoA + Oxaloacetate <=> Citrate. Citrate + CoA <=> Acetyl-CoA + H2O + Oxaloacetate (R00351, EC 2.3.3.1). Catalysed by citrate synthase: gltA (AO498_14260).
Step 2: Citrate <=> Isocitrate. Citrate <=> cis-Aconitate + H2O (R01325, EC 4.2.1.3). Catalysed by aconitate hydratase: AO498_13280. Then: Isocitrate <=> cis-Aconitate + H2O (R01900, EC 4.2.1.3). Catalysed by aconitate hydratase: AO498_13280. Alternatively: Citrate <=> Isocitrate (R01324, EC 4.2.1.3). Catalysed by aconitate hydratase: AO498_13280.
Step 3: Isocitrate <=> 2-Oxoglutarate. Isocitrate + NADP+ <=> Oxalosuccinate + NADPH + H+ (R01899, EC 1.1.1.42). Catalysed by isocitrate dehydrogenase: AO498_00390, AO498_14615. Then: Oxalosuccinate <=> 2-Oxoglutarate + CO2 (R00268, EC 1.1.1.42). Catalysed by isocitrate dehydrogenase: AO498_00390, AO498_14615. Alternatively: Isocitrate + NADP+ <=> 2-Oxoglutarate + CO2 + NADPH + H+ (R00267, EC 1.1.1.42). Catalysed by isocitrate dehydrogenase: AO498_00390, AO498_14615.
Step 4: 2-Oxoglutarate + Enzyme N6-(lipoyl)lysine => [Dihydrolipoyllysine-residue succinyltransferase] S-succinyldihydrolipoyllysine. 2-Oxoglutarate + Thiamin diphosphate <=> 3-Carboxy-1-hydroxypropyl-ThPP + CO2 (R00621, EC 1.2.4.2). Catalysed by 2-oxoglutarate dehydrogenase E1 component: AO498_05340. Then: 3-Carboxy-1-hydroxypropyl-ThPP + Enzyme N6-(lipoyl)lysine <=> [Dihydrolipoyllysine-residue succinyltransferase] S-succinyldihydrolipoyllysine + Thiamin diphosphate (R03316, EC 1.2.4.2). Catalysed by 2-oxoglutarate dehydrogenase E1 component: AO498_05340. Alternatively: 2-Oxoglutarate + Enzyme N6-(lipoyl)lysine <=> [Dihydrolipoyllysine-residue succinyltransferase] S-succinyldihydrolipoyllysine + CO2 (R01700, EC 1.2.4.2). Catalysed by 2-oxoglutarate dehydrogenase E1 component: AO498_05340.
Step 5: [Dihydrolipoyllysine-residue succinyltransferase] S-succinyldihydrolipoyllysine => Succinyl-CoA + Enzyme N6-(dihydrolipoyl)lysine. Succinyl-CoA + Enzyme N6-(dihydrolipoyl)lysine <=> CoA + [Dihydrolipoyllysine-residue succinyltransferase] S-succinyldihydrolipoyllysine (R02570, EC 2.3.1.61). Catalysed by 2-oxoglutarate dehydrogenase E2 component (dihydrolipoamide succinyltransferase): AO498_05345, AO498_12870.
Step 6: Enzyme N6-(dihydrolipoyl)lysine <=> Enzyme N6-(lipoyl)lysine. Enzyme N6-(dihydrolipoyl)lysine + NAD+ <=> Enzyme N6-(lipoyl)lysine + NADH + H+ (R07618, EC 1.8.1.4). Catalysed by dihydrolipoyl dehydrogenase: AO498_05350, AO498_16420.
Step 7: Succinyl-CoA <=> Succinate. ATP + Succinate + CoA <=> ADP + Orthophosphate + Succinyl-CoA (R00405, EC 6.2.1.5). Catalysed by succinyl-CoA synthetase alpha subunit: AO498_06085; succinyl-CoA synthetase beta subunit: sucC (AO498_12700).
Step 8: Succinate <=> Fumarate. Quinone + Succinate <=> Hydroquinone + Fumarate (R02164, EC 1.3.5.1). Catalysed by succinate dehydrogenase flavoprotein subunit: sdhA (AO498_16125); succinate dehydrogenase iron-sulfur subunit: AO498_16120; succinate dehydrogenase cytochrome b subunit: AO498_16130.
Step 9: Fumarate <=> (S)-Malate. (S)-Malate <=> Fumarate + H2O (R01082, EC 4.2.1.2). Catalysed by fumarate hydratase, class II: fumC (AO498_04125).
Step 10: (S)-Malate <=> Oxaloacetate. (S)-Malate + NAD+ <=> Oxaloacetate + NADH + H+ (R00342, EC 1.1.1.37). Catalysed by malate dehydrogenase: AO498_05730.

[Reaction sequence 4]
Step 1: Pyruvate <=> (S)-2-Acetolactate. (S)-2-Acetolactate + CO2 <=> 2 Pyruvate (R00226, EC 2.2.1.6). Catalysed by acetolactate synthase I/II/III large subunit: AO498_16830; acetolactate synthase I/III small subunit: AO498_16825.
Step 2: (S)-2-Acetolactate <=> 3-Hydroxy-3-methyl-2-oxobutanoic acid (R05071, EC 1.1.1.86). Catalysed by ketol-acid reductoisomerase: AO498_16820.
Step 3: 3-Hydroxy-3-methyl-2-oxobutanoic acid => (R)-2,3-Dihydroxy-3-methylbutanoate. (R)-2,3-Dihydroxy-3-methylbutanoate + NADP+ <=> 3-Hydroxy-3-methyl-2-oxobutanoic acid + NADPH + H+ (R04440, EC 1.1.1.86). Catalysed by ketol-acid reductoisomerase: AO498_16820.
Alternative to steps 2-3: (S)-2-Acetolactate => (R)-2,3-Dihydroxy-3-methylbutanoate. (R)-2,3-Dihydroxy-3-methylbutanoate + NADP+ <=> (S)-2-Acetolactate + NADPH + H+ (R04439, EC 1.1.1.86). Catalysed by ketol-acid reductoisomerase: AO498_16820.
Step 4: (R)-2,3-Dihydroxy-3-methylbutanoate <=> 3-Methyl-2-oxobutanoic acid. (R)-2,3-Dihydroxy-3-methylbutanoate <=> 3-Methyl-2-oxobutanoic acid + H2O (R04441, EC 4.2.1.9). Catalysed by dihydroxy-acid dehydratase: AO498_16835.
Step 5: 3-Methyl-2-oxobutanoic acid <=> L-Valine. L-Valine + 2-Oxoglutarate <=> 3-Methyl-2-oxobutanoic acid + L-Glutamate (R01214, EC 2.6.1.42). Catalysed by branched-chain amino acid aminotransferase: AO498_06115, AO498_12295.
Step 6: New starting compound: 2-Oxobutanoate <=> (S)-2-Aceto-2-hydroxybutanoate. Pyruvate + 2-Oxobutanoate <=> (S)-2-Aceto-2-hydroxybutanoate + CO2 (R08648, EC 2.2.1.6). Catalysed by acetolactate synthase I/II/III large subunit: AO498_16830; acetolactate synthase I/III small subunit: AO498_16825.
Step 7: (S)-2-Aceto-2-hydroxybutanoate <=> (R)-3-Hydroxy-3-methyl-2-oxopentanoate (R05069, EC 1.1.1.86). Catalysed by ketol-acid reductoisomerase: AO498_16820.
Step 8: (R)-3-Hydroxy-3-methyl-2-oxopentanoate => (R)-2,3-Dihydroxy-3-methylpentanoate. (R)-2,3-Dihydroxy-3-methylpentanoate + NADP+ <=> (R)-3-Hydroxy-3-methyl-2-oxopentanoate + NADPH + H+ (R05068, EC 1.1.1.86). Catalysed by ketol-acid reductoisomerase: AO498_16820.
Step 9: (R)-2,3-Dihydroxy-3-methylpentanoate <=> (S)-3-Methyl-2-oxopentanoic acid. (R)-2,3-Dihydroxy-3-methylpentanoate <=> (S)-3-Methyl-2-oxopentanoic acid + H2O (R05070, EC 4.2.1.9). Catalysed by dihydroxy-acid dehydratase: AO498_16835.
Step 10: (S)-3-Methyl-2-oxopentanoic acid <=> L-Isoleucine. L-Isoleucine + 2-Oxoglutarate <=> (S)-3-Methyl-2-oxopentanoic acid + L-Glutamate (R02199, EC 2.6.1.42). Catalysed by branched-chain amino acid aminotransferase: AO498_06115, AO498_12295.

[Reaction sequence 5]
Step 1: 5-Phospho-alpha-D-ribose 1-diphosphate + L-Glutamine <=> 5-Phosphoribosylamine. 5-Phosphoribosylamine + Diphosphate + L-Glutamate <=> L-Glutamine + 5-Phospho-alpha-D-ribose 1-diphosphate + H2O (R01072, EC 2.4.2.14). Catalysed by amidophosphoribosyltransferase: AO498_08350.
Step 2: 5-Phosphoribosylamine <=> 5'-Phosphoribosylglycinamide. ATP + 5-Phosphoribosylamine + Glycine <=> ADP + Orthophosphate + 5'-Phosphoribosylglycinamide (R04144, EC 6.3.4.13). Catalysed by phosphoribosylamine---glycine ligase: AO498_08555.
Step 3: 5'-Phosphoribosylglycinamide <=> 5'-Phosphoribosyl-N-formylglycinamide. 10-Formyltetrahydrofolate + 5'-Phosphoribosylglycinamide <=> Tetrahydrofolate + 5'-Phosphoribosyl-N-formylglycinamide (R04325, EC 2.1.2.2). Catalysed by phosphoribosylglycinamide formyltransferase 1: AO498_14985.
Step 4: 5'-Phosphoribosyl-N-formylglycinamide <=> 2-(Formamido)-N1-(5'-phosphoribosyl)acetamidine. ATP + 5'-Phosphoribosyl-N-formylglycinamide + L-Glutamine + H2O <=> ADP + Orthophosphate + 2-(Formamido)-N1-(5'-phosphoribosyl)acetamidine + L-Glutamate (R04463, EC 6.3.5.3). Catalysed by phosphoribosylformylglycinamidine synthase: AO498_07330.
Step 5: 2-(Formamido)-N1-(5'-phosphoribosyl)acetamidine <=> Aminoimidazole ribotide. ATP + 2-(Formamido)-N1-(5'-phosphoribosyl)acetamidine <=> ADP + Orthophosphate + Aminoimidazole ribotide (R04208, EC 6.3.3.1). Catalysed by phosphoribosylformylglycinamidine cyclo-ligase: AO498_01315.
Step 6: Aminoimidazole ribotide <=> 5-Carboxyamino-1-(5-phospho-D-ribosyl)imidazole. ATP + Aminoimidazole ribotide + HCO3- <=> ADP + Orthophosphate + 5-Carboxyamino-1-(5-phospho-D-ribosyl)imidazole (R07404, EC 6.3.4.18). Catalysed by 5-(carboxyamino)imidazole ribonucleotide synthase: AO498_03620.
Step 7: 5-Carboxyamino-1-(5-phospho-D-ribosyl)imidazole <=> 1-(5-Phospho-D-ribosyl)-5-amino-4-imidazolecarboxylate (R07405, EC 5.4.99.18). Catalysed by 5-(carboxyamino)imidazole ribonucleotide mutase: AO498_03625.
Step 8: 1-(5-Phospho-D-ribosyl)-5-amino-4-imidazolecarboxylate <=> 1-(5'-Phosphoribosyl)-5-amino-4-(N-succinocarboxamide)-imidazole. ATP + 1-(5-Phospho-D-ribosyl)-5-amino-4-imidazolecarboxylate + L-Aspartate <=> ADP + Orthophosphate + 1-(5'-Phosphoribosyl)-5-amino-4-(N-succinocarboxamide)-imidazole (R04591, EC 6.3.2.6). Catalysed by phosphoribosylaminoimidazole-succinocarboxamide synthase: AO498_10140.
Step 9: 1-(5'-Phosphoribosyl)-5-amino-4-(N-succinocarboxamide)-imidazole <=> 1-(5'-Phosphoribosyl)-5-amino-4-imidazolecarboxamide. 1-(5'-Phosphoribosyl)-5-amino-4-(N-succinocarboxamide)-imidazole <=> Fumarate + 1-(5'-Phosphoribosyl)-5-amino-4-imidazolecarboxamide (R04559, EC 4.3.2.2). Catalysed by adenylosuccinate lyase: AO498_15425.
Step 10: 1-(5'-Phosphoribosyl)-5-amino-4-imidazolecarboxamide <=> 1-(5'-Phosphoribosyl)-5-formamido-4-imidazolecarboxamide. 10-Formyltetrahydrofolate + 1-(5'-Phosphoribosyl)-5-amino-4-imidazolecarboxamide <=> Tetrahydrofolate + 1-(5'-Phosphoribosyl)-5-formamido-4-imidazolecarboxamide (R04560, EC 2.1.2.3). Catalysed by phosphoribosylaminoimidazolecarboxamide formyltransferase / IMP cyclohydrolase: AO498_15020.
Step 11: 1-(5'-Phosphoribosyl)-5-formamido-4-imidazolecarboxamide <=> IMP. IMP + H2O <=> 1-(5'-Phosphoribosyl)-5-formamido-4-imidazolecarboxamide (R01127, EC 3.5.4.10). Catalysed by phosphoribosylaminoimidazolecarboxamide formyltransferase / IMP cyclohydrolase: AO498_15020.

[Reaction sequence 6]
Step 1: alpha-D-Glucose <=> alpha-D-Glucose 6-phosphate. ATP + alpha-D-Glucose <=> ADP + alpha-D-Glucose 6-phosphate (R01786, EC 2.7.1.2). Catalysed by glucokinase: AO498_06070, AO498_11300. Alternatively: Polyphosphate + alpha-D-Glucose <=> Polyphosphate + alpha-D-Glucose 6-phosphate (R02189, EC 2.7.1.63). Catalysed by polyphosphate glucokinase: AO498_11550.
Step 2: alpha-D-Glucose 6-phosphate <=> D-Fructose 6-phosphate. Reaction R13199 (pgi), as in step 9 of reaction sequence 2.
Step 3: D-Fructose 6-phosphate <=> D-Fructose 1,6-bisphosphate. ATP + D-Fructose 6-phosphate <=> ADP + D-Fructose 1,6-bisphosphate (R00756, EC 2.7.1.11). Catalysed by 6-phosphofructokinase 1: AO498_12455, AO498_13130; ATP-dependent phosphofructokinase / diphosphate-dependent phosphofructokinase: AO498_00560.
Step 4: D-Fructose 1,6-bisphosphate <=> Glycerone phosphate + D-Glyceraldehyde 3-phosphate (R01068, EC 4.1.2.13). Catalysed by fructose-bisphosphate aldolase, class II: AO498_12465.
Step 5: Glycerone phosphate <=> D-Glyceraldehyde 3-phosphate. D-Glyceraldehyde 3-phosphate <=> Glycerone phosphate (R01015, EC 5.3.1.1). Catalysed by triosephosphate isomerase (TIM): AO498_03340.
Step 6: D-Glyceraldehyde 3-phosphate <=> 3-Phospho-D-glyceroyl phosphate. D-Glyceraldehyde 3-phosphate + Orthophosphate + NAD+ <=> 3-Phospho-D-glyceroyl phosphate + NADH + H+ (R01061, EC 1.2.1.12). Catalysed by glyceraldehyde 3-phosphate dehydrogenase (phosphorylating): AO498_00400, AO498_10390.
Step 7: 3-Phospho-D-glyceroyl phosphate <=> 3-Phospho-D-glycerate. ATP + 3-Phospho-D-glycerate <=> ADP + 3-Phospho-D-glyceroyl phosphate (R01512, EC 2.7.2.3). Catalysed by phosphoglycerate kinase: pgk (AO498_16205).
Step 8: 3-Phospho-D-glycerate <=> 2-Phospho-D-glycerate. 2-Phospho-D-glycerate <=> 3-Phospho-D-glycerate (R01518, EC 5.4.2.12). Catalysed by 2,3-bisphosphoglycerate-independent phosphoglycerate mutase: AO498_03070.
Step 9: 2-Phospho-D-glycerate <=> Phosphoenolpyruvate. 2-Phospho-D-glycerate <=> Phosphoenolpyruvate + H2O (R00658, EC 4.2.1.11). Catalysed by enolase 1/2/3: eno (AO498_05670).
Step 10: Phosphoenolpyruvate <=> Pyruvate. ATP + Pyruvate <=> ADP + Phosphoenolpyruvate (R00200, EC 2.7.1.40). Catalysed by pyruvate kinase: AO498_08850, AO498_13190.

[Reaction sequence 7]
Step 1: L-Glutamate <=> L-Glutamyl-tRNA(Glu). tRNA(Glu) + L-Glutamate + ATP <=> L-Glutamyl-tRNA(Glu) + Diphosphate + AMP (R05578, EC 6.1.1.17). Catalysed by glutamyl-tRNA synthetase: AO498_04255.
Step 2: L-Glutamyl-tRNA(Glu) <=> (S)-4-Amino-5-oxopentanoate. L-Glutamyl-tRNA(Glu) + NADPH + H+ <=> (S)-4-Amino-5-oxopentanoate + tRNA(Glu) + NADP+ (R04109, EC 1.2.1.70). Catalysed by glutamyl-tRNA reductase: AO498_06940.
Step 3: (S)-4-Amino-5-oxopentanoate <=> 5-Aminolevulinate. 5-Aminolevulinate <=> (S)-4-Amino-5-oxopentanoate (R02272, EC 5.4.3.8). Catalysed by glutamate-1-semialdehyde 2,1-aminomutase: AO498_06850.
Step 4: 5-Aminolevulinate <=> Porphobilinogen. 2 5-Aminolevulinate <=> Porphobilinogen + 2 H2O (R00036, EC 4.2.1.24). Catalysed by porphobilinogen synthase: AO498_16555.
Step 5: Porphobilinogen <=> Hydroxymethylbilane. 4 Porphobilinogen + H2O <=> Hydroxymethylbilane + 4 Ammonia (R00084, EC 2.5.1.61). Catalysed by hydroxymethylbilane synthase: AO498_16365.
Step 6: Hydroxymethylbilane <=> Uroporphyrinogen III. Hydroxymethylbilane <=> Uroporphyrinogen III + H2O (R03165, EC 4.2.1.75). Catalysed by uroporphyrinogen-III synthase: AO498_01430.
Step 7: Uroporphyrinogen III <=> Coproporphyrinogen III. Uroporphyrinogen III <=> Coproporphyrinogen III + 4 CO2 (R03197, EC 4.1.1.37). Catalysed by uroporphyrinogen decarboxylase: hemE (AO498_16515).
Step 8: Coproporphyrinogen III <=> Protoporphyrinogen IX. Coproporphyrinogen III + Oxygen <=> Protoporphyrinogen IX + 2 CO2 + 2 H2O (R03220, EC 1.3.3.3). Catalysed by coproporphyrinogen III oxidase: AO498_14285. Alternatively: Coproporphyrinogen III + 2 S-Adenosyl-L-methionine <=> Protoporphyrinogen IX + 2 CO2 + 2 L-Methionine + 2 5'-Deoxyadenosine (R06895, EC 1.3.98.3). Catalysed by oxygen-independent coproporphyrinogen III oxidase: AO498_08075.
Step 9: Protoporphyrinogen IX <=> Protoporphyrin. Protoporphyrinogen IX + 3 Acceptor <=> Protoporphyrin + 3 Reduced acceptor (R12605, EC 1.3.99.-). Catalysed by protoporphyrinogen IX oxidase: AO498_06135.
Step 10: Protoporphyrin <=> Heme. Protoporphyrin + Fe2+ <=> Heme + 2 H+ (R00310, EC 4.98.1.1). Catalysed by protoporphyrin/coproporphyrin ferrochelatase: AO498_01170.

[Reaction sequence 8]
Step 1: 5-Phospho-alpha-D-ribose 1-diphosphate <=> 1-(5-Phospho-D-ribosyl)-ATP. 1-(5-Phospho-D-ribosyl)-ATP + Diphosphate <=> ATP + 5-Phospho-alpha-D-ribose 1-diphosphate (R01071, EC 2.4.2.17). Catalysed by ATP phosphoribosyltransferase: AO498_12800.
Step 2: 1-(5-Phospho-D-ribosyl)-ATP <=> Phosphoribosyl-AMP. 1-(5-Phospho-D-ribosyl)-ATP + H2O <=> Phosphoribosyl-AMP + Diphosphate (R04035, EC 3.6.1.31). Catalysed by phosphoribosyl-AMP cyclohydrolase / phosphoribosyl-ATP pyrophosphohydrolase: AO498_14470.
Step 3: Phosphoribosyl-AMP <=> 5-(5-Phospho-D-ribosylaminoformimino)-1-(5-phosphoribosyl)-imidazole-4-carboxamide. Phosphoribosyl-AMP + H2O <=> 5-(5-Phospho-D-ribosylaminoformimino)-1-(5-phosphoribosyl)-imidazole-4-carboxamide (R04037, EC 3.5.4.19). Catalysed by phosphoribosyl-AMP cyclohydrolase / phosphoribosyl-ATP pyrophosphohydrolase: AO498_14470.
Step 4: 5-(5-Phospho-D-ribosylaminoformimino)-1-(5-phosphoribosyl)-imidazole-4-carboxamide <=> N-(5'-Phospho-D-1'-ribulosylformimino)-5-amino-1-(5''-phospho-D-ribosyl)-4-imidazolecarboxamide (R04640, EC 5.3.1.16). Catalysed by phosphoribosylformimino-5-aminoimidazole carboxamide ribotide isomerase: AO498_04075, AO498_14480.
Step 5: N-(5'-Phospho-D-1'-ribulosylformimino)-5-amino-1-(5''-phospho-D-ribosyl)-4-imidazolecarboxamide <=> D-erythro-1-(Imidazol-4-yl)glycerol 3-phosphate. N-(5'-Phospho-D-1'-ribulosylformimino)-5-amino-1-(5''-phospho-D-ribosyl)-4-imidazolecarboxamide + L-Glutamine <=> D-erythro-1-(Imidazol-4-yl)glycerol 3-phosphate + 1-(5'-Phosphoribosyl)-5-amino-4-imidazolecarboxamide + L-Glutamate (R04558, EC 4.3.2.10). Catalysed by imidazole glycerol-phosphate synthase subunit HisF: AO498_14475; imidazole glycerol-phosphate synthase subunit HisH: hisH (AO498_14485).
Step 6: D-erythro-1-(Imidazol-4-yl)glycerol 3-phosphate <=> 3-(Imidazol-4-yl)-2-oxopropyl phosphate. D-erythro-1-(Imidazol-4-yl)glycerol 3-phosphate <=> 3-(Imidazol-4-yl)-2-oxopropyl phosphate + H2O (R03457, EC 4.2.1.19). Catalysed by imidazoleglycerol-phosphate dehydratase / histidinol-phosphatase: AO498_12815.
Step 7: 3-(Imidazol-4-yl)-2-oxopropyl phosphate <=> L-Histidinol phosphate. L-Histidinol phosphate + 2-Oxoglutarate <=> 3-(Imidazol-4-yl)-2-oxopropyl phosphate + L-Glutamate (R03243, EC 2.6.1.9). Catalysed by histidinol-phosphate aminotransferase: AO498_12810, AO498_12960.
Step 8: L-Histidinol phosphate <=> L-Histidinol. L-Histidinol phosphate + H2O <=> L-Histidinol + Orthophosphate (R03013, EC 3.1.3.15). Catalysed by imidazoleglycerol-phosphate dehydratase / histidinol-phosphatase: AO498_12815.
Step 9: L-Histidinol <=> L-Histidinal. L-Histidinol + NAD+ <=> L-Histidinal + NADH + H+ (R03012, EC 1.1.1.23). Catalysed by histidinol dehydrogenase: AO498_12805.
Step 10: L-Histidinal <=> L-Histidine. L-Histidinal + H2O + NAD+ <=> L-Histidine + NADH + H+ (R01163, EC 1.1.1.23). Catalysed by histidinol dehydrogenase: AO498_12805.

[Reaction sequence 9]
Step 1: L-Aspartate <=> 4-Phospho-L-aspartate. ATP + L-Aspartate <=> ADP + 4-Phospho-L-aspartate (R00480, EC 2.7.2.4). Catalysed by aspartate kinase: AO498_00910, AO498_04165; bifunctional aspartokinase / homoserine dehydrogenase 1: AO498_00960.
Step 2: 4-Phospho-L-aspartate <=> L-Aspartate 4-semialdehyde. L-Aspartate 4-semialdehyde + Orthophosphate + NADP+ <=> 4-Phospho-L-aspartate + NADPH + H+ (R02291, EC 1.2.1.11). Catalysed by aspartate-semialdehyde dehydrogenase: AO498_04430.
Step 3: L-Aspartate 4-semialdehyde <=> (2S,4S)-4-Hydroxy-2,3,4,5-tetrahydrodipicolinate. L-Aspartate 4-semialdehyde + Pyruvate <=> (2S,4S)-4-Hydroxy-2,3,4,5-tetrahydrodipicolinate + H2O (R10147, EC 4.3.3.7). Catalysed by 4-hydroxy-tetrahydrodipicolinate synthase: AO498_07375.
Step 4: (2S,4S)-4-Hydroxy-2,3,4,5-tetrahydrodipicolinate <=> 2,3,4,5-Tetrahydrodipicolinate. 2,3,4,5-Tetrahydrodipicolinate + NAD+ + H2O <=> (2S,4S)-4-Hydroxy-2,3,4,5-tetrahydrodipicolinate + NADH + H+ (R04198, EC 1.17.1.8). Catalysed by 4-hydroxy-tetrahydrodipicolinate reductase: AO498_06625. Alternatively: 2,3,4,5-Tetrahydrodipicolinate + NADP+ + H2O <=> (2S,4S)-4-Hydroxy-2,3,4,5-tetrahydrodipicolinate + NADPH + H+ (R04199, EC 1.17.1.8). Catalysed by 4-hydroxy-tetrahydrodipicolinate reductase: AO498_06625.
Step 5: 2,3,4,5-Tetrahydrodipicolinate <=> LL-2,6-Diaminoheptanedioate. LL-2,6-Diaminoheptanedioate + 2-Oxoglutarate <=> 2,3,4,5-Tetrahydrodipicolinate + L-Glutamate + H2O (R07613, EC 2.6.1.83). Catalysed by LL-diaminopimelate aminotransferase: AO498_07605.

This pathway is Metabolic pathways - Algoriphagus sanaruensis.
KEGG pathway alm01100
Class: Pathway map
